Quorum sensing - Clostridium sp. SY8519
KEGG pathway cls02024
Organism: Clostridium sp. SY8519 (Prokaryotes > Bacteria > Clostridia > Clostridium)
Projected from a reference pathway through KEGG orthologs, so not all of it need apply to this organism.
Class: Cellular Processes > Cellular community - prokaryotes

Quorum sensing (QS) is a regulatory system that allows bacteria to share information about cell density and adjust gene expression accordingly. All QS bacteria produce and release chemical signal molecules called autoinducers (AIs) that increase in concentration as a function of cell density. The most commonly studied AIs belong to one of the following three categories: acylated homoserine lactones, also referred to as AI-1, used by Gram-negative bacteria; peptide signals, used by Gram-positive bacteria; and AI-2, used by both Gram-negative and Gram-positive bacteria. QS can be divided into at least 4 steps: production of AIs by the bacterial cell; release of AIs, either actively or passively, into the surrounding environment; recognition of AIs by specific receptors; and leading to changes in gene regulation once they exceed a threshold concentration. The processes controlled by QS include virulence, competence, conjugation, antibiotic production, motility, sporulation, and biofilm formation.

Interactions and regulation (reference wiring, genes placed by orthology):
Key: -> activation, -| inhibition, => induced expression, =| repressed expression, --- binding, -+- dissociation, ..> indirect effect, -/- lost interaction, ... state change.
Oxygen -> BaeS

Genes:
TrpE (CXIVA_22020): anthranilate/para-aminobenzoate synthase component I [K01657; EC 4.1.3.27]
CXIVA_22030: hypothetical protein [K01658; EC 4.1.3.27]
CXIVA_25420: predicted glycosyltransferase [K12990; EC 2.4.1.-]
CXIVA_24370: hypothetical protein [K01626; EC 2.5.1.54]
CXIVA_14530: hypothetical protein [K01999]
LivK (CXIVA_10870): ABC-type branched-chain amino acid transport system, periplasmic component [K01999]
LivK (CXIVA_05660): ABC-type branched-chain amino acid transport system [K01999]
LivM (CXIVA_05630): branched-chain amino acid ABC-type transport system [K01997]
CXIVA_05620: hypothetical protein [K01998]
LivG (CXIVA_05650): ABC-type branched-chain amino acid transport system, ATPase component [K01995]
CXIVA_05640: hypothetical protein [K01996]
RibD (CXIVA_14040): pyrimidine reductase, riboflavin biosynthesis [K11752; EC 3.5.4.26, 1.1.1.193]
BaeS (CXIVA_05040): signal transduction histidine kinase [K14982; EC 2.7.13.3]
OppA (CXIVA_06140): ABC-type dipeptide/oligopeptide/nickel transport system [K02035]
CXIVA_06120: hypothetical protein [K02033]
CXIVA_06110: hypothetical protein [K02034]
CXIVA_06130: ATPase component of various ABC-type transport system [K02032]
YidC_(BS) (CXIVA_09640): preprotein translocase subunit YidC [K03217]
CXIVA_16740: hypothetical protein [K12257]
CXIVA_17610: exoribonuclease [K03075]
SecY (CXIVA_18090): preprotein translocase subunit SecY [K03076]
YajC (CXIVA_21840): preprotein translocase subunit YajC [K03210]
CXIVA_19680: hypothetical protein [K03070; EC 7.4.2.8]
CXIVA_20790: hypothetical protein [K03110]
CXIVA_20820: hypothetical protein [K03106; EC 3.6.5.4]

Compounds on the reference map, across all species:
Oxygen; Orthophosphate; Sulfate; Succinate semialdehyde; 4-Aminobutanoate; L-Noradrenaline; L-Adrenaline; L-Fucose; N-Butyryl-L-homoserine lactone; N-(3-Oxooctanoyl)homoserine lactone; N-Heptanoylhomoserine lactone; N-(3-Hydroxy-7-cis-tetradecenoyl)homoserine lactone; 2-Heptyl-3-hydroxy-quinolone; AI-2; 3',5'-Cyclic diGMP; CAI-1; N-Acyl-L-homoserine lactone; cis-11-Methyl-2-dodecenoic acid; 2-Heptyl-4(1H)-quinolone; N-(4-Coumaroyl)-L-homoserine lactone; (4S)-4-Hydroxy-5-phosphooxypentane-2,3-dione; N-(3-Hydroxybutanoyl)-L-homoserine lactone; N-Hexanoyl-L-homoserine lactone; N-(3-Oxohexanoyl)-L-homoserine lactone; N-Octanoyl-L-homoserine lactone; N-3-Hydroxyoctanoyl-L-homoserine lactone; N-3-Oxo-dodecanoyl-L-homoserine lactone; cis-2-Dodecenoic acid; AIP-1; CSP; CSP; Blp; SHP2; SHP3; cCF10; iCF10; cAD1; iAD1; ComX pheromone; PhrA pentapeptide; PhrC pentapeptide; PhrE pentapeptide; PhrF pentapeptide; PhrG pentapeptide; PhrH pentapeptide; PhrK pentapeptide; NprX peptide; PapR peptide; AIP-2; AIP-3; AIP-4; AgrD peptide; AgrD1 peptide; GBAP; R-THMF

Related pathways:
Flagellar assembly
